Tropane, piperidine and pyridine alkaloid biosynthesis in Zymomonas mobilis subsp. mobilis (strain NCIB 11163)
Subsystem of Path2Models BMID000000140846, a genome-scale metabolic model of Zymomonas mobilis subsp. mobilis (strain NCIB 11163). It holds 2 reactions and 5 genes.
The model assigns no subsystems; reactions are grouped by the KEGG pathway of their KEGG reaction, so a group may be only a fragment of its pathway. Arrows are two-way because the pipeline did not curate directions.

reaction | equation | compartment | EC | gene rule | PMID
MNXR32168_i: L-Phenylalanine:2-oxoglutarate aminotransferase | 2-oxoglutarate + L-phenylalanine <-> keto-phenylpyruvate + L-glutamate | intracellular | 2.6.1.1, 2.6.1.24, 2.6.1.42, 2.6.1.5, 2.6.1.57, 2.6.1.58, 2.6.1.60, 2.6.1.7, 2.6.1.9 | Za10_0361 or Za10_0693 or Za10_0825 or Za10_1175 or Za10_0896 | -
MNXR8072_i: L-phenylalanine:pyruvate aminotransferase | pyruvate + L-phenylalanine <-> keto-phenylpyruvate + L-alanine zwitterion | intracellular | 2.6.1.58 | Za10_0361 or Za10_0693 or Za10_0825 or Za10_0896 or Za10_1175 | -

Genes: Za10_0361, Za10_0693, Za10_0825, Za10_1175, Za10_0896